pyruvate fermentation to butanol II (engineered) in Clostridiales bacterium
Subsystem of Generated by homology with MetaCyc database (JunGeng/Microbiota-D3), a genome-scale metabolic model of Clostridiales bacterium. It holds 4 reactions and 9 genes.

1. butanol dehydrogenase;butyraldehyde reductase (RXN-161)
   butan-1-ol + NAD+ <=> butan-1-al + NADH + H+  (system)
   Genes: WP_008717305.1 or WP_008717344.1 or WP_008719446.1 or WP_008721288.1 or WP_025484590.1
   Rhea 33199; KEGG R03544

2. butanal dehydrogenase (BUTANAL-DEHYDROGENASE-RXN), EC 1.2.1.57
   butan-1-al + CoA + NAD(P)+ <=> butanoyl-CoA + NADH-P-OR-NOP + H+  (system)
   Genes: WP_025484590.1
   Rhea 22975, 22971; KEGG R01173

3. acetyl-CoA C-acetyltransferase;acetoacetyl-CoA thiolase;acetyl-CoA acetyltransferase;acetoacetyl-CoA beta-ketothiolase (ACETYL-COA-ACETYLTRANSFER-RXN), EC 2.3.1.9
   2 acetyl-CoA <=> acetoacetyl-CoA + CoA  (system)
   Genes: WP_008720858.1 or WP_008726351.1
   Rhea 21039; KEGG R00238

4. crotonyl-CoA hydratase;(S)-3-hydroxybutanoyl-CoA hydratase;crotonase;(S)-3-hydroxybutanoyl-CoA hydro-lyase (crotonoyl-CoA-forming);3-hydroxybutyryl-CoA dehydratase (RXN-11667), EC 4.2.1.150
   (S)-3-hydroxybutanoyl-CoA <=> crotonyl-CoA + H2O  (system)
   Genes: WP_008717321.1 or WP_083795325.1
   Rhea 26561; KEGG R03026

Genes: WP_008717305.1, WP_008717344.1, WP_008719446.1, WP_008721288.1, WP_025484590.1, WP_008720858.1, WP_008726351.1, WP_008717321.1, WP_083795325.1